# Cardiolipin Biosynthesis CL(a-13:0/a-15:0/i-15:0/a-17:0) (SMP0044131, PW045035)

Organism: Homo sapiens
Category: Disease

## Steps
1. NADH + Dihydroxyacetone phosphate + Hydrogen Ion => NAD + Glycerol 3-phosphate; enzyme: Glycerol-3-phosphate dehydrogenase [NAD(+)], cytoplasmic (GPD1)
2. Anteisotridecanoyl-CoA + Glycerol 3-phosphate => Coenzyme A + LPA(a-13:0/0:0); enzyme: Glycerol-3-phosphate acyltransferase 1, mitochondrial (GPAM)
3. Anteisopentadecanoyl-CoA + LPA(a-13:0/0:0) => Coenzyme A + PA(a-13:0/a-15:0); enzyme: 1-acyl-sn-glycerol-3-phosphate acyltransferase epsilon (AGPAT5)
4. Cytidine triphosphate + PA(a-13:0/a-15:0) => CDP-DG(a-13:0/a-15:0) + Pyrophosphate; enzyme: Phosphatidate cytidylyltransferase 2 (CDS2); EC 2.7.7.41
5. CDP-DG(a-13:0/a-15:0) + Glycerol 3-phosphate => Cytidine monophosphate + PGP(a-13:0/a-15:0); enzyme: CDP-diacylglycerol--glycerol-3-phosphate 3-phosphatidyltransferase, mitochondrial (PGS1); EC 2.7.8.5
6. Water + PGP(a-13:0/a-15:0) => PG(a-13:0/a-15:0) + Phosphate; enzyme: Phosphatidylglycerophosphatase and protein-tyrosine phosphatase 1 (PTPMT1)
7. PG(a-13:0/a-15:0) + CDP-DG(i-15:0/a-17:0) => Cytidine monophosphate + CL(a-13:0/a-15:0/i-15:0/a-17:0); enzyme: Cardiolipin synthase (CRLS1)

## Linked pathways
Glycolysis via Dihydroxyacetone phosphate

## Proteins
Phosphatidate cytidylyltransferase 2 (CDS2, O95674); Cardiolipin synthase (CRLS1, Q9UJA2); CDP-diacylglycerol--glycerol-3-phosphate 3-phosphatidyltransferase, mitochondrial (PGS1, Q32NB8); Glycerol-3-phosphate acyltransferase 1, mitochondrial (GPAM, Q9HCL2); Glycerol-3-phosphate dehydrogenase [NAD(+)], cytoplasmic (GPD1, P21695); Phosphatidylglycerophosphatase and protein-tyrosine phosphatase 1 (PTPMT1, Q8WUK0); 1-acyl-sn-glycerol-3-phosphate acyltransferase epsilon (AGPAT5, Q9NUQ2)

## Metabolites
Anteisopentadecanoyl-CoA; Anteisotridecanoyl-CoA; CDP-DG(a-13:0/a-15:0); CDP-DG(i-15:0/a-17:0); CL(a-13:0/a-15:0/i-15:0/a-17:0); Coenzyme A; Cytidine monophosphate; Cytidine triphosphate; Dihydroxyacetone phosphate; Glycerol 3-phosphate; Hydrogen Ion; LPA(a-13:0/0:0); NAD; NADH; PA(a-13:0/a-15:0); PG(a-13:0/a-15:0); PGP(a-13:0/a-15:0); Phosphate; Pyrophosphate; Water

## Description
Cardiolipin (CL) is an important component of the inner mitochondrial membrane where it constitutes about 20% of the total lipid composition. It is essential for the optimal function of numerous enzymes that are involved in mitochondrial energy metabolism. (Wikipedia) Cardiolipin biosynthesis occurs mainly in the mitochondria, but there also exists an alternative synthesis route for CDP-diacylglycerol that takes place in the endoplasmic reticulum. This second route may supplement this pathway. All membrane-localized enzymes are coloured dark green in the image. First, dihydroxyacetone phosphate (or glycerone phosphate) from glycolysis is used by the cytosolic enzyme glycerol-3-phosphate dehydrogenase [NAD(+)] to synthesize sn-glycerol 3-phosphate. Second, the mitochondrial outer membrane enzyme glycerol-3-phosphate acyltransferase esterifies an acyl-group to the sn-1 position of sn-glycerol 3-phosphate to form 1-acyl-sn-glycerol 3-phosphate (lysophosphatidic acid or LPA). Third, the enzyme 1-acyl-sn-glycerol-3-phosphate acyltransferase converts LPA into phosphatidic acid (PA or 1,2-diacyl-sn-glycerol 3-phosphate) by esterifying an acyl-group to the sn-2 position of the glycerol backbone. PA is then transferred to the inner mitochondrial membrane to continue cardiolipin synthesis. Fourth, magnesium-dependent phosphatidate cytidylyltransferase catalyzes the conversion of PA into CDP-diacylglycerol. Fifth, CDP-diacylglycerol--glycerol-3-phosphate 3-phosphatidyltransferase synthesizes phosphatidylglycerophosphate (PGP). Sixth, phosphatidylglycerophosphatase and protein-tyrosine phosphatase dephosphorylates PGP to form phosphatidylglycerol (PG). Last, cardiolipin synthase catalyzes the synthesis of cardiolipin by transferring a phosphatidyl group from a second CDP-diacylglycerol to PG. It requires a divalent metal cation cofactor. Newly synthesized cardiolipins undergo remodeling, a process carried out by the enzyme tafazzin. A mutated tafazzin gene disrupts this post-synthetic remodeling and causes Barth syndrome (BTHS), an X-linked human disease (PMID: 16973164). BTHS patients seem to lack acyl specificity and consequently, many potential cardiolipin species can exist (PMID: 16226238).

## References
PMID 16678169, PMID 21173190, PMID 22409430, PMID 18238778, PMID 16460752, PMID 24549054, PMID 7772607, PMID 14702039, PMID 17974005